Pathway: Carbon fixation pathways in prokaryotes - Yersinia pestis Shasta
KEGG pathway ypv00720
Organism: Yersinia pestis Shasta (Prokaryotes > Bacteria > Enterobacteria > Yersinia)
Genes are placed on KEGG's reference pathway by orthology. The organism may not use every step.
Class: Metabolism > Energy metabolism

Carbon fixation is an important pathway for autotrophs living in various environments. Plants and cyanobacteria fix CO2 as organic compounds using solar energy mainly by the reductive pentose phosphate cycle (also called Calvin cycle, Calvin-Benson cycle, or Calvin-Benson-Bassham cycle). There are, at least, five additional carbon fixation pathways known to exist in autotrophic bacteria and archaea, which differ in reducing compounds, energy source, and oxygen sensitivity of enzymes. (i) The reductive citric acid cycle (Arnon-Buchanan cycle) is found in microaerophiles and anaerobes, such as green sulfur bacteria. In one complete turn of this cycle, four molecules of CO2 are fixed by the enzymes that are sensitive to oxygen, resulting in the production of one molecule of oxaloacetate, which is itself an intermediate of the cycle. (ii) The reductive acetyl-CoA pathway (Wood-Ljungdahl pathway) is found in strictly anaerobic bacteria and archaea (Proteobacteria, Planctomycetes, Spirochaetes, and Euryarchaeota), some of which are methane-forming. A bifunctional enzyme, carbon monoxide dehydrogenase/acetyl-CoA synthase, catalyzes the reactions from CO2 to CO and from CO2 to a methyl group, and then to generate acetyl-CoA. (iii) The 3-hydroxypropionate bicycle is found in some green non-sulphur bacteria of the family Chloroflexaceae. In one complete turn of this bicycle, three molecules of bicarbonate are converted into one molecule of pyruvate. In addition, this bicycle provides the secondary benefit of useful intermediates for biosynthesis: acetyl-CoA, glyoxylate, and succinyl-CoA. (iv) The hydroxypropionate-hydroxybutyrate cycle is found in aerobic Crenarchaeota, Acidianus, Metallosphaera, and Sulfolobales. Some of the intermediates and the carboxylation reactions are the same as in the 3-hydroxypropionate bicycle. One complete turn of this cycle generates two molecules of acetyl-CoA, one of which is reutilized in the the cycle and the other is removed for cell material biosynthesis. (v) The dicarboxylate-hydroxybutyrate cycle was named after its intermediates: succinate (a kind of dicarboxylate) and hydroxybutyrate. This cycle has been found only in Ignicoccus hospitals, a strictly anaerobic hyperthermophilic archaea. Recent genome study suggests that this cycle may exist in Desulfurococcales (to which Ignicoccus belongs) and Thermoproteales (a taxon close to the origin of archaea). The first half of the cycle, from acetyl-CoA to succinate-CoA, corresponds to the reductive citric acid cycle and the latter half of the cycle, from succinate-CoA to two molecules of acetyl-CoA, corresponds to the hydroxypropionate-hydroxybutyrate cycle.

Phosphate acetyltransferase-acetate kinase pathway, acetyl-CoA => acetate (module M00579, complete in this genome):
Step 1: Acetyl-CoA <=> Acetyl phosphate. Acetyl-CoA + Orthophosphate <=> CoA + Acetyl phosphate (R00230, EC 2.3.1.8). Catalysed by phosphate acetyltransferase: pta (BZ15_972).
Step 2: Acetyl phosphate <=> Acetate. ATP + Acetate <=> ADP + Acetyl phosphate (R00315, EC 2.7.2.1). Catalysed by acetate kinase: ackA (BZ15_973).

Reductive citrate cycle (Arnon-Buchanan cycle) (module M00173, partly present):
Step 1: Acetyl-CoA => Pyruvate. 2 Reduced ferredoxin + Acetyl-CoA + CO2 + 2 H+ <=> 2 Oxidized ferredoxin + Pyruvate + CoA (R01196, EC 1.2.7.1). Catalysed by pyruvate-ferredoxin/flavodoxin oxidoreductase: nifJ (BZ15_1194). Alternatively: Pyruvate + CoA + Oxidized flavodoxin <=> Acetyl-CoA + CO2 + Reduced flavodoxin (R10866, EC 1.2.8.1). Catalysed by pyruvate-ferredoxin/flavodoxin oxidoreductase: nifJ.
Step 2: Pyruvate => Phosphoenolpyruvate. ATP + Pyruvate + H2O <=> AMP + Phosphoenolpyruvate + Orthophosphate (R00199, EC 2.7.9.2). Catalysed by pyruvate, water dikinase: ppsA (BZ15_1116).
Step 3: Phosphoenolpyruvate => Oxaloacetate. Orthophosphate + Oxaloacetate <=> H2O + Phosphoenolpyruvate + CO2 (R00345, EC 4.1.1.31). Catalysed by phosphoenolpyruvate carboxylase: BZ15_3777.
Step 4: Oxaloacetate => (S)-Malate. (S)-Malate + NAD+ <=> Oxaloacetate + NADH + H+ (R00342, EC 1.1.1.37). Catalysed by malate dehydrogenase: mdh (BZ15_4).
Step 5: (S)-Malate <=> Fumarate. (S)-Malate <=> Fumarate + H2O (R01082, EC 4.2.1.2). Catalysed by fumarate hydratase, class I: fumA (BZ15_188); fumarate hydratase, class II: fumC (BZ15_1277).
Step 6: Fumarate <=> Succinate. Quinone + Succinate <=> Hydroquinone + Fumarate (R02164, EC 1.3.5.1). Catalysed by succinate dehydrogenase flavoprotein subunit: sdhA (BZ15_2452); succinate dehydrogenase iron-sulfur subunit: sdhB (BZ15_2451); succinate dehydrogenase cytochrome b subunit: sdhC (BZ15_2454); succinate dehydrogenase membrane anchor subunit: sdhD (BZ15_2453); succinate dehydrogenase flavoprotein subunit: frdA (BZ15_3212); succinate dehydrogenase iron-sulfur subunit: frdB (BZ15_3213); succinate dehydrogenase subunit C: frdC (BZ15_3214); succinate dehydrogenase subunit D: frdD (BZ15_3215).
Step 7: Succinate => Succinyl-CoA. ATP + Succinate + CoA <=> ADP + Orthophosphate + Succinyl-CoA (R00405, EC 6.2.1.5). Catalysed by succinyl-CoA synthetase alpha subunit: sucD (BZ15_2447); succinyl-CoA synthetase beta subunit: sucC (BZ15_2448).
Step 8: Succinyl-CoA => 2-Oxoglutarate. Reaction R01197. No gene is listed for this step.
Step 9: 2-Oxoglutarate => Isocitrate. Isocitrate + NADP+ <=> 2-Oxoglutarate + CO2 + NADPH + H+ (R00267, EC 1.1.1.42). Catalysed by isocitrate dehydrogenase: icd (BZ15_1910).
Step 10: Isocitrate => cis-Aconitate. Isocitrate <=> cis-Aconitate + H2O (R01900, EC 4.2.1.3). Catalysed by aconitate hydratase 2 / 2-methylisocitrate dehydratase: acnB (BZ15_107); aconitate hydratase A / 2-methylisocitrate dehydratase: acnA (BZ15_1319).
Step 11: cis-Aconitate => Citrate. Citrate <=> cis-Aconitate + H2O (R01325, EC 4.2.1.3). Catalysed by aconitate hydratase 2 / 2-methylisocitrate dehydratase: acnB; aconitate hydratase A / 2-methylisocitrate dehydratase: acnA.
Step 12: Citrate => (3S)-Citryl-CoA. Reaction R01322. No gene is listed for this step.
Step 13: (3S)-Citryl-CoA => Oxaloacetate + Acetyl-CoA. Reaction R00354. No gene is listed for this step.

Further reactions:
Acetyl-CoA => Malonyl-CoA. ATP + Acetyl-CoA + HCO3- <=> ADP + Orthophosphate + Malonyl-CoA (R00742, EC 6.4.1.2). Catalysed by acetyl-CoA carboxylase, biotin carboxylase subunit: accC (BZ15_4102); acetyl-CoA carboxylase carboxyl transferase subunit alpha: accA (BZ15_2510); acetyl-CoA carboxylase carboxyl transferase subunit beta: accD (BZ15_757); acetyl-CoA carboxylase biotin carboxyl carrier protein: accB (BZ15_4103).
CO2 => Formate. CO2 + Hydrogen <=> Formate (R12754, EC 1.17.98.5). Catalysed by formate dehydrogenase (hydrogenase) / hydrogen-dependent carbon dioxide reductase: BZ15_3228.
10-Formyltetrahydrofolate => 5,10-Methenyltetrahydrofolate. 5,10-Methenyltetrahydrofolate + H2O <=> 10-Formyltetrahydrofolate + H+ (R01655, EC 3.5.4.9). Catalysed by methylenetetrahydrofolate dehydrogenase (NADP+) / methenyltetrahydrofolate cyclohydrolase: folD (BZ15_705).
5,10-Methenyltetrahydrofolate => 5,10-Methylenetetrahydrofolate. 5,10-Methylenetetrahydrofolate + NADP+ <=> 5,10-Methenyltetrahydrofolate + NADPH (R01220, EC 1.5.1.5). Catalysed by methylenetetrahydrofolate dehydrogenase (NADP+) / methenyltetrahydrofolate cyclohydrolase: folD.
5,10-Methylenetetrahydrofolate => 5-Methyltetrahydrofolate. 5-Methyltetrahydrofolate + NAD+ <=> 5,10-Methylenetetrahydrofolate + NADH + H+ (R07168, EC 1.5.1.54). Catalysed by methylenetetrahydrofolate reductase (NADH): BZ15_3282, metF (BZ15_3451).
Acetate => Acetyl-CoA. ATP + Acetate + CoA <=> AMP + Diphosphate + Acetyl-CoA (R00235, EC 6.2.1.1). Catalysed by acetyl-CoA synthetase: acs (BZ15_3318).

Modules complete in this genome:
Phosphate acetyltransferase-acetate kinase pathway, acetyl-CoA => acetate (M00579)
